# Metabolic pathways - Streptomyces marincola (part 1 of 8)
KEGG pathway smao01100
Organism: Streptomyces marincola (Prokaryotes > Bacteria > Actinomycetota > Streptomyces)
Genes are placed on KEGG's reference pathway by orthology. The organism may not use every step.
Class: Pathway map

beta-Oxidation (module M00087, complete in this genome)
(1) Palmitoyl-CoA <=> trans-Hexadec-2-enoyl-CoA. Palmitoyl-CoA + FAD <=> trans-Hexadec-2-enoyl-CoA + FADH2 (R01279, EC 1.3.8.8). Catalysed by long-chain-acyl-CoA dehydrogenase: CAG99_01665.
(2) trans-Hexadec-2-enoyl-CoA <=> (S)-3-Hydroxyhexadecanoyl-CoA. (S)-3-Hydroxyhexadecanoyl-CoA <=> trans-Hexadec-2-enoyl-CoA + H2O (R04738, EC 4.2.1.17). Catalysed by 3-hydroxyacyl-CoA dehydrogenase / enoyl-CoA hydratase / 3-hydroxybutyryl-CoA epimerase: CAG99_01655.
(3) (S)-3-Hydroxyhexadecanoyl-CoA <=> 3-Oxopalmitoyl-CoA. (S)-3-Hydroxyhexadecanoyl-CoA + NAD+ <=> 3-Oxopalmitoyl-CoA + NADH + H+ (R04737, EC 1.1.1.35). Catalysed by 3-hydroxyacyl-CoA dehydrogenase / enoyl-CoA hydratase / 3-hydroxybutyryl-CoA epimerase: CAG99_01655.
(4) 3-Oxopalmitoyl-CoA <=> Tetradecanoyl-CoA + Acetyl-CoA. Tetradecanoyl-CoA + Acetyl-CoA <=> CoA + 3-Oxopalmitoyl-CoA (R03991, EC 2.3.1.16). Catalysed by acetyl-CoA acyltransferase: CAG99_03595.
(5) Tetradecanoyl-CoA <=> trans-Tetradec-2-enoyl-CoA. Tetradecanoyl-CoA + FAD <=> trans-Tetradec-2-enoyl-CoA + FADH2 (R03990, EC 1.3.8.8). Catalysed by long-chain-acyl-CoA dehydrogenase: CAG99_01665.
(6) trans-Tetradec-2-enoyl-CoA <=> (S)-3-Hydroxytetradecanoyl-CoA. (S)-3-Hydroxytetradecanoyl-CoA <=> trans-Tetradec-2-enoyl-CoA + H2O (R04740, EC 4.2.1.17). Catalysed by 3-hydroxyacyl-CoA dehydrogenase / enoyl-CoA hydratase / 3-hydroxybutyryl-CoA epimerase: CAG99_01655.
(7) (S)-3-Hydroxytetradecanoyl-CoA <=> 3-Oxotetradecanoyl-CoA. (S)-3-Hydroxytetradecanoyl-CoA + NAD+ <=> 3-Oxotetradecanoyl-CoA + NADH (R04739, EC 1.1.1.35). Catalysed by 3-hydroxyacyl-CoA dehydrogenase / enoyl-CoA hydratase / 3-hydroxybutyryl-CoA epimerase: CAG99_01655.
(8) 3-Oxotetradecanoyl-CoA <=> Lauroyl-CoA + Acetyl-CoA. Lauroyl-CoA + Acetyl-CoA <=> CoA + 3-Oxotetradecanoyl-CoA (R03858, EC 2.3.1.16). Catalysed by acetyl-CoA acyltransferase: CAG99_03595.
(9) Lauroyl-CoA <=> 2-trans-Dodecenoyl-CoA. Lauroyl-CoA + FAD <=> 2-trans-Dodecenoyl-CoA + FADH2 (R03857, EC 1.3.8.8). Catalysed by long-chain-acyl-CoA dehydrogenase: CAG99_01665.
(10) 2-trans-Dodecenoyl-CoA <=> (S)-3-Hydroxydodecanoyl-CoA. (S)-3-Hydroxydodecanoyl-CoA <=> 2-trans-Dodecenoyl-CoA + H2O (R04170, EC 4.2.1.17). Catalysed by 3-hydroxyacyl-CoA dehydrogenase / enoyl-CoA hydratase / 3-hydroxybutyryl-CoA epimerase: CAG99_01655.
(11) (S)-3-Hydroxydodecanoyl-CoA <=> 3-Oxododecanoyl-CoA. (S)-3-Hydroxydodecanoyl-CoA + NAD+ <=> 3-Oxododecanoyl-CoA + NADH + H+ (R04741, EC 1.1.1.35). Catalysed by 3-hydroxyacyl-CoA dehydrogenase / enoyl-CoA hydratase / 3-hydroxybutyryl-CoA epimerase: CAG99_01655.
(12) 3-Oxododecanoyl-CoA <=> Decanoyl-CoA + Acetyl-CoA. Decanoyl-CoA + Acetyl-CoA <=> CoA + 3-Oxododecanoyl-CoA (R04742, EC 2.3.1.16). Catalysed by acetyl-CoA acyltransferase: CAG99_03595.
(13) Decanoyl-CoA <=> trans-Dec-2-enoyl-CoA. Decanoyl-CoA + FAD <=> trans-Dec-2-enoyl-CoA + FADH2 (R04754, EC 1.3.8.8). Catalysed by long-chain-acyl-CoA dehydrogenase: CAG99_01665.
(14) trans-Dec-2-enoyl-CoA <=> (S)-Hydroxydecanoyl-CoA. (S)-Hydroxydecanoyl-CoA <=> trans-Dec-2-enoyl-CoA + H2O (R04744, EC 4.2.1.17). Catalysed by 3-hydroxyacyl-CoA dehydrogenase / enoyl-CoA hydratase / 3-hydroxybutyryl-CoA epimerase: CAG99_01655.
(15) (S)-Hydroxydecanoyl-CoA <=> 3-Oxodecanoyl-CoA. Reaction R04743. No gene is listed for this step.
(16) 3-Oxodecanoyl-CoA <=> Octanoyl-CoA + Acetyl-CoA. Octanoyl-CoA + Acetyl-CoA <=> CoA + 3-Oxodecanoyl-CoA (R03778, EC 2.3.1.16). Catalysed by acetyl-CoA acyltransferase: CAG99_03595.
(17) Octanoyl-CoA <=> trans-Oct-2-enoyl-CoA. Octanoyl-CoA + FAD <=> trans-Oct-2-enoyl-CoA + FADH2 (R03777, EC 1.3.8.8). Catalysed by long-chain-acyl-CoA dehydrogenase: CAG99_01665.
(18) trans-Oct-2-enoyl-CoA <=> (S)-3-Hydroxyoctanoyl-CoA. (S)-3-Hydroxyoctanoyl-CoA <=> trans-Oct-2-enoyl-CoA + H2O (R04746, EC 4.2.1.17). Catalysed by 3-hydroxyacyl-CoA dehydrogenase / enoyl-CoA hydratase / 3-hydroxybutyryl-CoA epimerase: CAG99_01655.
(19) (S)-3-Hydroxyoctanoyl-CoA <=> 3-Oxooctanoyl-CoA. (S)-3-Hydroxyoctanoyl-CoA + NAD+ <=> 3-Oxooctanoyl-CoA + NADH + H+ (R04745, EC 1.1.1.35). Catalysed by 3-hydroxyacyl-CoA dehydrogenase / enoyl-CoA hydratase / 3-hydroxybutyryl-CoA epimerase: CAG99_01655.
(20) 3-Oxooctanoyl-CoA <=> Hexanoyl-CoA + Acetyl-CoA. Hexanoyl-CoA + Acetyl-CoA <=> CoA + 3-Oxooctanoyl-CoA (R04747, EC 2.3.1.16). Catalysed by acetyl-CoA acyltransferase: CAG99_03595.
(21) Hexanoyl-CoA <=> trans-Hex-2-enoyl-CoA. Hexanoyl-CoA + FAD <=> trans-Hex-2-enoyl-CoA + FADH2 (R04751, EC 1.3.8.8). Catalysed by long-chain-acyl-CoA dehydrogenase: CAG99_01665.
(22) trans-Hex-2-enoyl-CoA <=> (S)-Hydroxyhexanoyl-CoA. (S)-Hydroxyhexanoyl-CoA <=> trans-Hex-2-enoyl-CoA + H2O (R04749, EC 4.2.1.17). Catalysed by 3-hydroxyacyl-CoA dehydrogenase / enoyl-CoA hydratase / 3-hydroxybutyryl-CoA epimerase: CAG99_01655.
(23) (S)-Hydroxyhexanoyl-CoA <=> 3-Oxohexanoyl-CoA. (S)-Hydroxyhexanoyl-CoA + NAD+ <=> 3-Oxohexanoyl-CoA + NADH + H+ (R04748, EC 1.1.1.35). Catalysed by 3-hydroxyacyl-CoA dehydrogenase / enoyl-CoA hydratase / 3-hydroxybutyryl-CoA epimerase: CAG99_01655.
(24) 3-Oxohexanoyl-CoA <=> Butanoyl-CoA + Acetyl-CoA. Acetyl-CoA + Butanoyl-CoA <=> CoA + 3-Oxohexanoyl-CoA (R01177, EC 2.3.1.16, 2.3.1.9). Catalysed by acetyl-CoA C-acetyltransferase: CAG99_01660, CAG99_02475, CAG99_05675, CAG99_17075; acetyl-CoA acyltransferase: CAG99_03595.
(25) Butanoyl-CoA <=> Crotonoyl-CoA. Reaction R01175. No gene is listed for this step.
(26) Crotonoyl-CoA <=> (S)-3-Hydroxybutanoyl-CoA. (S)-3-Hydroxybutanoyl-CoA <=> Crotonoyl-CoA + H2O (R03026, EC 4.2.1.17). Catalysed by 3-hydroxyacyl-CoA dehydrogenase / enoyl-CoA hydratase / 3-hydroxybutyryl-CoA epimerase: CAG99_01655.
(27) (S)-3-Hydroxybutanoyl-CoA <=> Acetoacetyl-CoA. (S)-3-Hydroxybutanoyl-CoA + NAD+ <=> Acetoacetyl-CoA + NADH + H+ (R01975, EC 1.1.1.35). Catalysed by 3-hydroxyacyl-CoA dehydrogenase / enoyl-CoA hydratase / 3-hydroxybutyryl-CoA epimerase: CAG99_01655.
(28) Acetoacetyl-CoA <=> Acetyl-CoA. 2 Acetyl-CoA <=> CoA + Acetoacetyl-CoA (R00238, EC 2.3.1.16, 2.3.1.9). Catalysed by acetyl-CoA C-acetyltransferase: CAG99_01660, CAG99_02475, CAG99_05675, CAG99_17075; acetyl-CoA acyltransferase: CAG99_03595.

Citrate cycle (TCA cycle, Krebs cycle) (module M00009, complete in this genome)
(1) Acetyl-CoA + Oxaloacetate <=> Citrate. Citrate + CoA <=> Acetyl-CoA + H2O + Oxaloacetate (R00351, EC 2.3.3.1). Catalysed by citrate synthase: CAG99_15980, CAG99_17985.
(2) Citrate <=> Isocitrate. Citrate <=> cis-Aconitate + H2O (R01325, EC 4.2.1.3). Catalysed by aconitate hydratase A / 2-methylisocitrate dehydratase: CAG99_03665. Then: Isocitrate <=> cis-Aconitate + H2O (R01900, EC 4.2.1.3). Catalysed by aconitate hydratase A / 2-methylisocitrate dehydratase: CAG99_03665. Alternatively: Citrate <=> Isocitrate (R01324, EC 4.2.1.3). Catalysed by aconitate hydratase A / 2-methylisocitrate dehydratase: CAG99_03665.
(3) Isocitrate <=> 2-Oxoglutarate. Isocitrate + NADP+ <=> Oxalosuccinate + NADPH + H+ (R01899, EC 1.1.1.42). Catalysed by isocitrate dehydrogenase: CAG99_00960. Then: Oxalosuccinate <=> 2-Oxoglutarate + CO2 (R00268, EC 1.1.1.42). Catalysed by isocitrate dehydrogenase: CAG99_00960. Alternatively: Isocitrate + NADP+ <=> 2-Oxoglutarate + CO2 + NADPH + H+ (R00267, EC 1.1.1.42). Catalysed by isocitrate dehydrogenase: CAG99_00960.
(4) 2-Oxoglutarate + Enzyme N6-(lipoyl)lysine => [Dihydrolipoyllysine-residue succinyltransferase] S-succinyldihydrolipoyllysine. 2-Oxoglutarate + Thiamin diphosphate <=> 3-Carboxy-1-hydroxypropyl-ThPP + CO2 (R00621, EC 1.2.4.2). Catalysed by multifunctional 2-oxoglutarate metabolism enzyme: CAG99_06645. Then: 3-Carboxy-1-hydroxypropyl-ThPP + Enzyme N6-(lipoyl)lysine <=> [Dihydrolipoyllysine-residue succinyltransferase] S-succinyldihydrolipoyllysine + Thiamin diphosphate (R03316, EC 1.2.4.2). Catalysed by multifunctional 2-oxoglutarate metabolism enzyme: CAG99_06645. Alternatively: 2-Oxoglutarate + Enzyme N6-(lipoyl)lysine <=> [Dihydrolipoyllysine-residue succinyltransferase] S-succinyldihydrolipoyllysine + CO2 (R01700, EC 1.2.4.2). Catalysed by multifunctional 2-oxoglutarate metabolism enzyme: CAG99_06645.
(5) [Dihydrolipoyllysine-residue succinyltransferase] S-succinyldihydrolipoyllysine => Succinyl-CoA + Enzyme N6-(dihydrolipoyl)lysine. Succinyl-CoA + Enzyme N6-(dihydrolipoyl)lysine <=> CoA + [Dihydrolipoyllysine-residue succinyltransferase] S-succinyldihydrolipoyllysine (R02570, EC 2.3.1.61). Catalysed by multifunctional 2-oxoglutarate metabolism enzyme: CAG99_06645.
(6) Enzyme N6-(dihydrolipoyl)lysine <=> Enzyme N6-(lipoyl)lysine. Enzyme N6-(dihydrolipoyl)lysine + NAD+ <=> Enzyme N6-(lipoyl)lysine + NADH + H+ (R07618, EC 1.8.1.4). Catalysed by dihydrolipoyl dehydrogenase: CAG99_11750, CAG99_22290.
- Alternative to steps 4-5: 2-Oxoglutarate <=> Succinyl-CoA. 2 Reduced ferredoxin + Succinyl-CoA + CO2 + 2 H+ <=> 2 Oxidized ferredoxin + 2-Oxoglutarate + CoA (R01197, EC 1.2.7.11, 1.2.7.3). Catalysed by 2-oxoglutarate/2-oxoacid ferredoxin oxidoreductase subunit alpha: CAG99_10535; 2-oxoglutarate/2-oxoacid ferredoxin oxidoreductase subunit beta: CAG99_10540.
(7) Succinyl-CoA <=> Succinate. ATP + Succinate + CoA <=> ADP + Orthophosphate + Succinyl-CoA (R00405, EC 6.2.1.5). Catalysed by succinyl-CoA synthetase alpha subunit: CAG99_08940; succinyl-CoA synthetase beta subunit: CAG99_08945.
(8) Succinate <=> Fumarate. Quinone + Succinate <=> Hydroquinone + Fumarate (R02164, EC 1.3.5.1). Catalysed by succinate dehydrogenase flavoprotein subunit: CAG99_07865, CAG99_08830, sdhA (CAG99_22855); succinate dehydrogenase iron-sulfur subunit: CAG99_07870, CAG99_08835, CAG99_22850; succinate dehydrogenase cytochrome b subunit: CAG99_08820, CAG99_22860; succinate dehydrogenase membrane anchor subunit: CAG99_08825.
(9) Fumarate <=> (S)-Malate. (S)-Malate <=> Fumarate + H2O (R01082, EC 4.2.1.2). Catalysed by fumarate hydratase, class II: aspA (CAG99_08205).
(10) (S)-Malate <=> Oxaloacetate. (S)-Malate + NAD+ <=> Oxaloacetate + NADH + H+ (R00342, EC 1.1.1.37). Catalysed by malate dehydrogenase: CAG99_08890.

Pentose phosphate pathway (Pentose phosphate cycle) (module M00004, complete in this genome)
(1) beta-D-Glucose 6-phosphate <=> D-Glucono-1,5-lactone 6-phosphate. beta-D-Glucose 6-phosphate + NADP+ <=> D-Glucono-1,5-lactone 6-phosphate + NADPH + H+ (R02736, EC 1.1.1.363, 1.1.1.49). Catalysed by glucose-6-phosphate 1-dehydrogenase: CAG99_23290. Alternatively: beta-D-Glucose 6-phosphate + NAD+ <=> D-Glucono-1,5-lactone 6-phosphate + NADH + H+ (R10907, EC 1.1.1.363). Catalysed by glucose-6-phosphate 1-dehydrogenase: CAG99_23290.
(2) D-Glucono-1,5-lactone 6-phosphate <=> 6-Phospho-D-gluconate. D-Glucono-1,5-lactone 6-phosphate + H2O <=> 6-Phospho-D-gluconate (R02035, EC 3.1.1.31). Catalysed by 6-phosphogluconolactonase: CAG99_23280; 6-phosphogluconolactonase: CAG99_25930.
(3) 6-Phospho-D-gluconate <=> D-Ribulose 5-phosphate. 6-Phospho-D-gluconate + NADP+ <=> D-Ribulose 5-phosphate + CO2 + NADPH + H+ (R01528, EC 1.1.1.44). Catalysed by 6-phosphogluconate dehydrogenase: CAG99_01240, CAG99_13550. Alternatively: 6-Phospho-D-gluconate + NAD+ <=> D-Ribulose 5-phosphate + CO2 + NADH + H+ (R10221, EC 1.1.1.343). Catalysed by 6-phosphogluconate dehydrogenase: CAG99_01240, CAG99_13550.
(4) D-Ribulose 5-phosphate <=> D-Xylulose 5-phosphate (R01529, EC 5.1.3.1). Catalysed by ribulose-phosphate 3-epimerase: CAG99_25645.
(5) From the product of step 3: D-Ribulose 5-phosphate <=> D-Ribose 5-phosphate. D-Ribose 5-phosphate <=> D-Ribulose 5-phosphate (R01056, EC 5.3.1.6). Catalysed by ribose 5-phosphate isomerase B: CAG99_19095.
(6) D-Ribose 5-phosphate + D-Xylulose 5-phosphate <=> Sedoheptulose 7-phosphate + D-Glyceraldehyde 3-phosphate. Sedoheptulose 7-phosphate + D-Glyceraldehyde 3-phosphate <=> D-Ribose 5-phosphate + D-Xylulose 5-phosphate (R01641, EC 2.2.1.1). Catalysed by transketolase: CAG99_01265, CAG99_23300.
(7) Sedoheptulose 7-phosphate + D-Glyceraldehyde 3-phosphate <=> D-Erythrose 4-phosphate + D-Fructose 6-phosphate (R08575, EC 2.2.1.2). Catalysed by transaldolase: CAG99_23295.
(8) D-Erythrose 4-phosphate + D-Xylulose 5-phosphate <=> D-Fructose 6-phosphate + D-Glyceraldehyde 3-phosphate. D-Fructose 6-phosphate + D-Glyceraldehyde 3-phosphate <=> D-Erythrose 4-phosphate + D-Xylulose 5-phosphate (R01067, EC 2.2.1.1). Catalysed by transketolase: CAG99_01265, CAG99_23300.
(9) D-Fructose 6-phosphate <=> alpha-D-Glucose 6-phosphate. alpha-D-Glucose 6-phosphate <=> D-Fructose 6-phosphate (R13199, EC 5.3.1.9). Catalysed by glucose-6-phosphate isomerase: CAG99_23275.
(10) alpha-D-Glucose 6-phosphate <=> beta-D-Glucose 6-phosphate (R02739, EC 5.3.1.9). Catalysed by glucose-6-phosphate isomerase: CAG99_23275.

Valine/isoleucine biosynthesis, pyruvate => valine / 2-oxobutanoate => isoleucine (module M00019, complete in this genome)
(1) Pyruvate <=> (S)-2-Acetolactate. (S)-2-Acetolactate + CO2 <=> 2 Pyruvate (R00226, EC 2.2.1.6). Catalysed by acetolactate synthase I/II/III large subunit: CAG99_05145; acetolactate synthase I/III small subunit: CAG99_05140.
(2) (S)-2-Acetolactate <=> 3-Hydroxy-3-methyl-2-oxobutanoic acid (R05071, EC 1.1.1.86). Catalysed by ketol-acid reductoisomerase: CAG99_05135.
(3) 3-Hydroxy-3-methyl-2-oxobutanoic acid => (R)-2,3-Dihydroxy-3-methylbutanoate. (R)-2,3-Dihydroxy-3-methylbutanoate + NADP+ <=> 3-Hydroxy-3-methyl-2-oxobutanoic acid + NADPH + H+ (R04440, EC 1.1.1.86). Catalysed by ketol-acid reductoisomerase: CAG99_05135.
- Alternative to steps 2-3: (S)-2-Acetolactate => (R)-2,3-Dihydroxy-3-methylbutanoate. (R)-2,3-Dihydroxy-3-methylbutanoate + NADP+ <=> (S)-2-Acetolactate + NADPH + H+ (R04439, EC 1.1.1.86). Catalysed by ketol-acid reductoisomerase: CAG99_05135.
(4) (R)-2,3-Dihydroxy-3-methylbutanoate <=> 3-Methyl-2-oxobutanoic acid. (R)-2,3-Dihydroxy-3-methylbutanoate <=> 3-Methyl-2-oxobutanoic acid + H2O (R04441, EC 4.2.1.9). Catalysed by dihydroxy-acid dehydratase: CAG99_11365.
(5) 3-Methyl-2-oxobutanoic acid <=> L-Valine. L-Valine + 2-Oxoglutarate <=> 3-Methyl-2-oxobutanoic acid + L-Glutamate (R01214, EC 2.6.1.42). Catalysed by branched-chain amino acid aminotransferase: CAG99_05080, CAG99_25305.
(6) New starting compound: 2-Oxobutanoate <=> (S)-2-Aceto-2-hydroxybutanoate. Pyruvate + 2-Oxobutanoate <=> (S)-2-Aceto-2-hydroxybutanoate + CO2 (R08648, EC 2.2.1.6). Catalysed by acetolactate synthase I/II/III large subunit: CAG99_05145; acetolactate synthase I/III small subunit: CAG99_05140.
(7) (S)-2-Aceto-2-hydroxybutanoate <=> (R)-3-Hydroxy-3-methyl-2-oxopentanoate (R05069, EC 1.1.1.86). Catalysed by ketol-acid reductoisomerase: CAG99_05135.
(8) (R)-3-Hydroxy-3-methyl-2-oxopentanoate => (R)-2,3-Dihydroxy-3-methylpentanoate. (R)-2,3-Dihydroxy-3-methylpentanoate + NADP+ <=> (R)-3-Hydroxy-3-methyl-2-oxopentanoate + NADPH + H+ (R05068, EC 1.1.1.86). Catalysed by ketol-acid reductoisomerase: CAG99_05135.
(9) (R)-2,3-Dihydroxy-3-methylpentanoate <=> (S)-3-Methyl-2-oxopentanoic acid. (R)-2,3-Dihydroxy-3-methylpentanoate <=> (S)-3-Methyl-2-oxopentanoic acid + H2O (R05070, EC 4.2.1.9). Catalysed by dihydroxy-acid dehydratase: CAG99_11365.
(10) (S)-3-Methyl-2-oxopentanoic acid <=> L-Isoleucine. L-Isoleucine + 2-Oxoglutarate <=> (S)-3-Methyl-2-oxopentanoic acid + L-Glutamate (R02199, EC 2.6.1.42). Catalysed by branched-chain amino acid aminotransferase: CAG99_05080, CAG99_25305.

De novo purine biosynthesis, PRPP + glutamine => IMP (module M00048, complete in this genome)
(1) 5-Phospho-alpha-D-ribose 1-diphosphate + L-Glutamine <=> 5-Phosphoribosylamine. 5-Phosphoribosylamine + Diphosphate + L-Glutamate <=> L-Glutamine + 5-Phospho-alpha-D-ribose 1-diphosphate + H2O (R01072, EC 2.4.2.14). Catalysed by amidophosphoribosyltransferase: CAG99_12395.
(2) 5-Phosphoribosylamine <=> 5'-Phosphoribosylglycinamide. ATP + 5-Phosphoribosylamine + Glycine <=> ADP + Orthophosphate + 5'-Phosphoribosylglycinamide (R04144, EC 6.3.4.13). Catalysed by phosphoribosylamine---glycine ligase: CAG99_12485.
(3) 5'-Phosphoribosylglycinamide <=> 5'-Phosphoribosyl-N-formylglycinamide. 10-Formyltetrahydrofolate + 5'-Phosphoribosylglycinamide <=> Tetrahydrofolate + 5'-Phosphoribosyl-N-formylglycinamide (R04325, EC 2.1.2.2). Catalysed by phosphoribosylglycinamide formyltransferase 1: CAG99_08920.
(4) 5'-Phosphoribosyl-N-formylglycinamide <=> 2-(Formamido)-N1-(5'-phosphoribosyl)acetamidine. ATP + 5'-Phosphoribosyl-N-formylglycinamide + L-Glutamine + H2O <=> ADP + Orthophosphate + 2-(Formamido)-N1-(5'-phosphoribosyl)acetamidine + L-Glutamate (R04463, EC 6.3.5.3). Catalysed by phosphoribosylformylglycinamidine synthase subunit PurS: CAG99_12430; phosphoribosylformylglycinamidine synthase subunit PurQ / glutaminase: CAG99_12425; phosphoribosylformylglycinamidine synthase subunit PurL: CAG99_12420.
(5) 2-(Formamido)-N1-(5'-phosphoribosyl)acetamidine <=> Aminoimidazole ribotide. ATP + 2-(Formamido)-N1-(5'-phosphoribosyl)acetamidine <=> ADP + Orthophosphate + Aminoimidazole ribotide (R04208, EC 6.3.3.1). Catalysed by phosphoribosylformylglycinamidine cyclo-ligase: CAG99_12390.
(6) Aminoimidazole ribotide <=> 5-Carboxyamino-1-(5-phospho-D-ribosyl)imidazole. ATP + Aminoimidazole ribotide + HCO3- <=> ADP + Orthophosphate + 5-Carboxyamino-1-(5-phospho-D-ribosyl)imidazole (R07404, EC 6.3.4.18). Catalysed by 5-(carboxyamino)imidazole ribonucleotide synthase: CAG99_17170.
(7) 5-Carboxyamino-1-(5-phospho-D-ribosyl)imidazole <=> 1-(5-Phospho-D-ribosyl)-5-amino-4-imidazolecarboxylate (R07405, EC 5.4.99.18). Catalysed by 5-(carboxyamino)imidazole ribonucleotide mutase: CAG99_17175.
(8) 1-(5-Phospho-D-ribosyl)-5-amino-4-imidazolecarboxylate <=> 1-(5'-Phosphoribosyl)-5-amino-4-(N-succinocarboxamide)-imidazole. ATP + 1-(5-Phospho-D-ribosyl)-5-amino-4-imidazolecarboxylate + L-Aspartate <=> ADP + Orthophosphate + 1-(5'-Phosphoribosyl)-5-amino-4-(N-succinocarboxamide)-imidazole (R04591, EC 6.3.2.6). Catalysed by phosphoribosylaminoimidazole-succinocarboxamide synthase: CAG99_12470.
(9) 1-(5'-Phosphoribosyl)-5-amino-4-(N-succinocarboxamide)-imidazole <=> 1-(5'-Phosphoribosyl)-5-amino-4-imidazolecarboxamide. 1-(5'-Phosphoribosyl)-5-amino-4-(N-succinocarboxamide)-imidazole <=> Fumarate + 1-(5'-Phosphoribosyl)-5-amino-4-imidazolecarboxamide (R04559, EC 4.3.2.2). Catalysed by adenylosuccinate lyase: CAG99_26470.
(10) 1-(5'-Phosphoribosyl)-5-amino-4-imidazolecarboxamide <=> 1-(5'-Phosphoribosyl)-5-formamido-4-imidazolecarboxamide. 10-Formyltetrahydrofolate + 1-(5'-Phosphoribosyl)-5-amino-4-imidazolecarboxamide <=> Tetrahydrofolate + 1-(5'-Phosphoribosyl)-5-formamido-4-imidazolecarboxamide (R04560, EC 2.1.2.3). Catalysed by phosphoribosylaminoimidazolecarboxamide formyltransferase / IMP cyclohydrolase: CAG99_08915.
(11) 1-(5'-Phosphoribosyl)-5-formamido-4-imidazolecarboxamide <=> IMP. IMP + H2O <=> 1-(5'-Phosphoribosyl)-5-formamido-4-imidazolecarboxamide (R01127, EC 3.5.4.10). Catalysed by phosphoribosylaminoimidazolecarboxamide formyltransferase / IMP cyclohydrolase: CAG99_08915.

Histidine biosynthesis, PRPP => histidine (module M00026, complete in this genome)
(1) 5-Phospho-alpha-D-ribose 1-diphosphate <=> 1-(5-Phospho-D-ribosyl)-ATP. 1-(5-Phospho-D-ribosyl)-ATP + Diphosphate <=> ATP + 5-Phospho-alpha-D-ribose 1-diphosphate (R01071, EC 2.4.2.17). Catalysed by ATP phosphoribosyltransferase: CAG99_25715.
(2) 1-(5-Phospho-D-ribosyl)-ATP <=> Phosphoribosyl-AMP. 1-(5-Phospho-D-ribosyl)-ATP + H2O <=> Phosphoribosyl-AMP + Diphosphate (R04035, EC 3.6.1.31). Catalysed by phosphoribosyl-ATP pyrophosphohydrolase: CAG99_25710.
(3) Phosphoribosyl-AMP <=> 5-(5-Phospho-D-ribosylaminoformimino)-1-(5-phosphoribosyl)-imidazole-4-carboxamide. Phosphoribosyl-AMP + H2O <=> 5-(5-Phospho-D-ribosylaminoformimino)-1-(5-phosphoribosyl)-imidazole-4-carboxamide (R04037, EC 3.5.4.19). Catalysed by phosphoribosyl-AMP cyclohydrolase: CAG99_22910.
(4) 5-(5-Phospho-D-ribosylaminoformimino)-1-(5-phosphoribosyl)-imidazole-4-carboxamide <=> N-(5'-Phospho-D-1'-ribulosylformimino)-5-amino-1-(5''-phospho-D-ribosyl)-4-imidazolecarboxamide (R04640, EC 5.3.1.16). Catalysed by phosphoribosyl isomerase A: CAG99_22835.
(5) N-(5'-Phospho-D-1'-ribulosylformimino)-5-amino-1-(5''-phospho-D-ribosyl)-4-imidazolecarboxamide <=> D-erythro-1-(Imidazol-4-yl)glycerol 3-phosphate. N-(5'-Phospho-D-1'-ribulosylformimino)-5-amino-1-(5''-phospho-D-ribosyl)-4-imidazolecarboxamide + L-Glutamine <=> D-erythro-1-(Imidazol-4-yl)glycerol 3-phosphate + 1-(5'-Phosphoribosyl)-5-amino-4-imidazolecarboxamide + L-Glutamate (R04558, EC 4.3.2.10). Catalysed by imidazole glycerol-phosphate synthase subunit HisF: CAG99_22845; imidazole glycerol-phosphate synthase subunit HisH: CAG99_22830.
(6) D-erythro-1-(Imidazol-4-yl)glycerol 3-phosphate <=> 3-(Imidazol-4-yl)-2-oxopropyl phosphate. D-erythro-1-(Imidazol-4-yl)glycerol 3-phosphate <=> 3-(Imidazol-4-yl)-2-oxopropyl phosphate + H2O (R03457, EC 4.2.1.19). Catalysed by imidazoleglycerol-phosphate dehydratase: CAG99_22825.
(7) 3-(Imidazol-4-yl)-2-oxopropyl phosphate <=> L-Histidinol phosphate. L-Histidinol phosphate + 2-Oxoglutarate <=> 3-(Imidazol-4-yl)-2-oxopropyl phosphate + L-Glutamate (R03243, EC 2.6.1.9). Catalysed by histidinol-phosphate aminotransferase: CAG99_13275, CAG99_22820.
(8) L-Histidinol phosphate <=> L-Histidinol. L-Histidinol phosphate + H2O <=> L-Histidinol + Orthophosphate (R03013, EC 3.1.3.15). Catalysed by histidinol-phosphatase: CAG99_07320.
(9) L-Histidinol <=> L-Histidinal. L-Histidinol + NAD+ <=> L-Histidinal + NADH + H+ (R03012, EC 1.1.1.23). Catalysed by histidinol dehydrogenase: CAG99_22815.
(10) L-Histidinal <=> L-Histidine. L-Histidinal + H2O + NAD+ <=> L-Histidine + NADH + H+ (R01163, EC 1.1.1.23). Catalysed by histidinol dehydrogenase: CAG99_22815.

Glycolysis (Embden-Meyerhof pathway), glucose => pyruvate (module M00001, complete in this genome)
(1) alpha-D-Glucose <=> alpha-D-Glucose 6-phosphate. ATP + alpha-D-Glucose <=> ADP + alpha-D-Glucose 6-phosphate (R01786, EC 2.7.1.2). Catalysed by glucokinase: CAG99_03150, CAG99_15545, CAG99_22490, CAG99_27315.
(2) alpha-D-Glucose 6-phosphate <=> D-Fructose 6-phosphate. Reaction R13199 (CAG99_23275), as in step 9 of module M00004.
(3) D-Fructose 6-phosphate <=> D-Fructose 1,6-bisphosphate. ATP + D-Fructose 6-phosphate <=> ADP + D-Fructose 1,6-bisphosphate (R00756, EC 2.7.1.11). Catalysed by ATP-dependent phosphofructokinase / diphosphate-dependent phosphofructokinase: CAG99_05575.
(4) D-Fructose 1,6-bisphosphate <=> Glycerone phosphate + D-Glyceraldehyde 3-phosphate (R01068, EC 4.1.2.13). Catalysed by fructose-bisphosphate aldolase, class II: CAG99_12545, CAG99_15535.
(5) Glycerone phosphate <=> D-Glyceraldehyde 3-phosphate. D-Glyceraldehyde 3-phosphate <=> Glycerone phosphate (R01015, EC 5.3.1.1). Catalysed by triosephosphate isomerase (TIM): CAG99_23260.
(6) D-Glyceraldehyde 3-phosphate <=> 3-Phospho-D-glyceroyl phosphate. D-Glyceraldehyde 3-phosphate + Orthophosphate + NAD+ <=> 3-Phospho-D-glyceroyl phosphate + NADH + H+ (R01061, EC 1.2.1.12). Catalysed by glyceraldehyde 3-phosphate dehydrogenase (phosphorylating): CAG99_17850, CAG99_23250.
(7) 3-Phospho-D-glyceroyl phosphate <=> 3-Phospho-D-glycerate. ATP + 3-Phospho-D-glycerate <=> ADP + 3-Phospho-D-glyceroyl phosphate (R01512, EC 2.7.2.3). Catalysed by phosphoglycerate kinase: CAG99_23255.
(8) 3-Phospho-D-glycerate <=> 2-Phospho-D-glycerate. 2-Phospho-D-glycerate <=> 3-Phospho-D-glycerate (R01518, EC 5.4.2.11). Catalysed by 2,3-bisphosphoglycerate-dependent phosphoglycerate mutase: CAG99_15375.
(9) 2-Phospho-D-glycerate <=> Phosphoenolpyruvate. 2-Phospho-D-glycerate <=> Phosphoenolpyruvate + H2O (R00658, EC 4.2.1.11). Catalysed by enolase 1/2/3: CAG99_16975, CAG99_20560.
(10) Phosphoenolpyruvate <=> Pyruvate. ATP + Pyruvate <=> ADP + Phosphoenolpyruvate (R00200, EC 2.7.1.40). Catalysed by pyruvate kinase: CAG99_05590, CAG99_23045.

Lysine biosynthesis, succinyl-DAP pathway, aspartate => lysine (module M00016, complete in this genome)
(1) L-Aspartate <=> 4-Phospho-L-aspartate. ATP + L-Aspartate <=> ADP + 4-Phospho-L-aspartate (R00480, EC 2.7.2.4). Catalysed by aspartate kinase: CAG99_14500, CAG99_20780.
(2) 4-Phospho-L-aspartate <=> L-Aspartate 4-semialdehyde. L-Aspartate 4-semialdehyde + Orthophosphate + NADP+ <=> 4-Phospho-L-aspartate + NADPH + H+ (R02291, EC 1.2.1.11). Catalysed by aspartate-semialdehyde dehydrogenase: CAG99_24005.
(3) L-Aspartate 4-semialdehyde <=> (2S,4S)-4-Hydroxy-2,3,4,5-tetrahydrodipicolinate. L-Aspartate 4-semialdehyde + Pyruvate <=> (2S,4S)-4-Hydroxy-2,3,4,5-tetrahydrodipicolinate + H2O (R10147, EC 4.3.3.7). Catalysed by 4-hydroxy-tetrahydrodipicolinate synthase: CAG99_04295, CAG99_09590, CAG99_23390, CAG99_23425.
(4) (2S,4S)-4-Hydroxy-2,3,4,5-tetrahydrodipicolinate <=> 2,3,4,5-Tetrahydrodipicolinate. 2,3,4,5-Tetrahydrodipicolinate + NAD+ + H2O <=> (2S,4S)-4-Hydroxy-2,3,4,5-tetrahydrodipicolinate + NADH + H+ (R04198, EC 1.17.1.8). Catalysed by 4-hydroxy-tetrahydrodipicolinate reductase: CAG99_04320. Alternatively: 2,3,4,5-Tetrahydrodipicolinate + NADP+ + H2O <=> (2S,4S)-4-Hydroxy-2,3,4,5-tetrahydrodipicolinate + NADPH + H+ (R04199, EC 1.17.1.8). Catalysed by 4-hydroxy-tetrahydrodipicolinate reductase: CAG99_04320.
(5) 2,3,4,5-Tetrahydrodipicolinate <=> N-Succinyl-2-L-amino-6-oxoheptanedioate. Succinyl-CoA + 2,3,4,5-Tetrahydrodipicolinate + H2O <=> CoA + N-Succinyl-2-L-amino-6-oxoheptanedioate (R04365, EC 2.3.1.117). Catalysed by 2,3,4,5-tetrahydropyridine-2,6-dicarboxylate N-succinyltransferase: CAG99_23380.
(6) N-Succinyl-2-L-amino-6-oxoheptanedioate <=> N-Succinyl-LL-2,6-diaminoheptanedioate. N-Succinyl-LL-2,6-diaminoheptanedioate + 2-Oxoglutarate <=> N-Succinyl-2-L-amino-6-oxoheptanedioate + L-Glutamate (R04475, EC 2.6.1.17). Catalysed by acetylornithine/N-succinyldiaminopimelate aminotransferase: CAG99_25150; N-succinyldiaminopimelate aminotransferase: CAG99_13840.
(7) N-Succinyl-LL-2,6-diaminoheptanedioate <=> LL-2,6-Diaminoheptanedioate. N-Succinyl-LL-2,6-diaminoheptanedioate + H2O <=> Succinate + LL-2,6-Diaminoheptanedioate (R02734, EC 3.5.1.18). Catalysed by succinyl-diaminopimelate desuccinylase: CAG99_07715.
(8) LL-2,6-Diaminoheptanedioate <=> meso-2,6-Diaminoheptanedioate (R02735, EC 5.1.1.7). Catalysed by diaminopimelate epimerase: CAG99_04125.
(9) meso-2,6-Diaminoheptanedioate <=> L-Lysine. meso-2,6-Diaminoheptanedioate <=> L-Lysine + CO2 (R00451, EC 4.1.1.20). Catalysed by diaminopimelate decarboxylase: CAG99_05905, CAG99_06025, CAG99_09810, CAG99_17100.

Cobalamin biosynthesis, cobyrinate a,c-diamide => cobalamin (module M00122, complete in this genome)
(1) Cob(II)yrinate a,c diamide <=> Adenosyl cobyrinate a,c diamide. 2 ATP + 2 Cob(II)yrinate a,c diamide + [Reduced NADPH---hemoprotein reductase] <=> 2 Triphosphate + 2 Adenosyl cobyrinate a,c diamide + [Oxidized NADPH---hemoprotein reductase] (R12184, EC 2.5.1.17). Catalysed by cob(I)alamin adenosyltransferase: CAG99_05775; cob(I)alamin adenosyltransferase: CAG99_21395.
(2) Adenosyl cobyrinate a,c diamide <=> Adenosyl cobyrinate hexaamide. Adenosyl cobyrinate a,c diamide + 4 L-Glutamine + 4 ATP + 4 H2O <=> Adenosyl cobyrinate hexaamide + 4 L-Glutamate + 4 Orthophosphate + 4 ADP (R05225, EC 6.3.5.10). Catalysed by adenosylcobyric acid synthase: CAG99_21420.
(3) Adenosyl cobyrinate hexaamide <=> Adenosyl cobinamide. ATP + Adenosyl cobyrinate hexaamide + (R)-1-Aminopropan-2-ol <=> ADP + Orthophosphate + Adenosyl cobinamide (R07302, EC 6.3.1.10). Catalysed by adenosylcobinamide-phosphate synthase: CAG99_21405.
(4) Adenosyl cobinamide <=> Adenosyl cobinamide phosphate. Adenosyl cobinamide + ATP <=> Adenosyl cobinamide phosphate + ADP (R05221, EC 2.7.1.156). Catalysed by adenosylcobinamide kinase / adenosylcobinamide-phosphate guanylyltransferase: CAG99_21410. Alternatively: Adenosyl cobinamide + GTP <=> Adenosyl cobinamide phosphate + GDP (R06558, EC 2.7.1.156). Catalysed by adenosylcobinamide kinase / adenosylcobinamide-phosphate guanylyltransferase: CAG99_21410.
- Alternative to steps 3-4: Adenosyl cobyrinate hexaamide <=> Adenosyl cobinamide phosphate. Adenosyl cobyrinate hexaamide + D-1-Aminopropan-2-ol O-phosphate + ATP <=> Adenosyl cobinamide phosphate + ADP + Orthophosphate (R06529, EC 6.3.1.10). Catalysed by adenosylcobinamide-phosphate synthase: CAG99_21405.
(5) Adenosyl cobinamide phosphate <=> Adenosine-GDP-cobinamide. Adenosyl cobinamide phosphate + GTP <=> Adenosine-GDP-cobinamide + Diphosphate (R05222, EC 2.7.7.62). Catalysed by adenosylcobinamide kinase / adenosylcobinamide-phosphate guanylyltransferase: CAG99_21410.
(6) New starting compound: Dimethylbenzimidazole <=> N1-(5-Phospho-alpha-D-ribosyl)-5,6-dimethylbenzimidazole. Nicotinate D-ribonucleotide + Dimethylbenzimidazole <=> Nicotinate + N1-(5-Phospho-alpha-D-ribosyl)-5,6-dimethylbenzimidazole + H+ (R04148, EC 2.4.2.21). Catalysed by nicotinate-nucleotide--dimethylbenzimidazole phosphoribosyltransferase: CAG99_22310, CAG99_25260.
(7) N1-(5-Phospho-alpha-D-ribosyl)-5,6-dimethylbenzimidazole <=> alpha-Ribazole. N1-(5-Phospho-alpha-D-ribosyl)-5,6-dimethylbenzimidazole + H2O <=> alpha-Ribazole + Orthophosphate (R04594, EC 3.1.3.73). Catalysed by ribonuclease H / adenosylcobalamin/alpha-ribazole phosphatase: CAG99_21315.
(8) Adenosine-GDP-cobinamide + alpha-Ribazole <=> Cobamide coenzyme. Cobamide coenzyme + GMP <=> Adenosine-GDP-cobinamide + alpha-Ribazole (R05223, EC 2.7.8.26). Catalysed by adenosylcobinamide-GDP ribazoletransferase: CAG99_22300.

Riboflavin biosynthesis, plants and bacteria, GTP => riboflavin/FMN/FAD (module M00125, complete in this genome)
(1) GTP <=> 2,5-Diamino-6-(5-phospho-D-ribosylamino)pyrimidin-4(3H)-one. GTP + 4 H2O <=> Formate + 2,5-Diamino-6-(5-phospho-D-ribosylamino)pyrimidin-4(3H)-one + 2 Orthophosphate (R00425, EC 3.5.4.25). Catalysed by 3,4-dihydroxy 2-butanone 4-phosphate synthase / GTP cyclohydrolase II: CAG99_25700.
(2) 2,5-Diamino-6-(5-phospho-D-ribosylamino)pyrimidin-4(3H)-one <=> 5-Amino-6-(5'-phosphoribosylamino)uracil. 2,5-Diamino-6-(5-phospho-D-ribosylamino)pyrimidin-4(3H)-one + H2O <=> 5-Amino-6-(5'-phosphoribosylamino)uracil + Ammonia (R03459, EC 3.5.4.26). Catalysed by diaminohydroxyphosphoribosylaminopyrimidine deaminase / 5-amino-6-(5-phosphoribosylamino)uracil reductase: CAG99_03395, CAG99_25685.
(3) 5-Amino-6-(5'-phosphoribosylamino)uracil <=> 5-Amino-6-(5'-phospho-D-ribitylamino)uracil. 5-Amino-6-(5'-phospho-D-ribitylamino)uracil + NADP+ <=> 5-Amino-6-(5'-phosphoribosylamino)uracil + NADPH + H+ (R03458, EC 1.1.1.193). Catalysed by diaminohydroxyphosphoribosylaminopyrimidine deaminase / 5-amino-6-(5-phosphoribosylamino)uracil reductase: CAG99_03395, CAG99_25685.
(4) 5-Amino-6-(5'-phospho-D-ribitylamino)uracil <=> 5-Amino-6-(1-D-ribitylamino)uracil. 5-Amino-6-(5'-phospho-D-ribitylamino)uracil + H2O <=> 5-Amino-6-(1-D-ribitylamino)uracil + Orthophosphate (R07280, EC 3.1.3.104). Catalysed by FMN hydrolase / 5-amino-6-(5-phospho-D-ribitylamino)uracil phosphatase: CAG99_17040.
(5) New starting compound: D-Ribulose 5-phosphate <=> L-3,4-Dihydroxybutan-2-one 4-phosphate. D-Ribulose 5-phosphate <=> L-3,4-Dihydroxybutan-2-one 4-phosphate + Formate (R07281, EC 4.1.99.12). Catalysed by 3,4-dihydroxy 2-butanone 4-phosphate synthase / GTP cyclohydrolase II: CAG99_25700.
